Organism: Rattus norvegicus
Category: Metabolic

## Summary
A triglyceride (TG, triacylglycerol, TAG, or triacylglyceride) is an ester derived from glycerol and three fatty acids. Triglycerides are the main constituents of body fat in humans and other animals, as well as vegetable fat. They are also present in the blood to enable the bidirectional transference of adipose fat and blood glucose from the liver, and are a major component of human skin oils (Wikipedia). De novo biosynthesis of triglycerides is also known as the phosphatidic acid pathway, and it is mainly associated with the liver and adipose tissue. All membrane-localized enzymes are coloured dark green in the image. First, dihydroxyacetone phosphate (or glycerone phosphate) from glycolysis is used by the cytosolic enzyme glycerol-3-phosphate dehydrogenase [NAD(+)] to synthesize sn-glycerol 3-phosphate. Second, the mitochondrial outer membrane enzyme glycerol-3-phosphate acyltransferase esterifies an acyl-group to the sn-1 position of sn-glycerol 3-phosphate to form 1-acyl-sn-glycerol 3-phosphate (lysophosphatidic acid or LPA). The next three steps are localized to the endoplasmic reticulum membrane. The enzyme 1-acyl-sn-glycerol-3-phosphate acyltransferase converts LPA into phosphatidic acid (1,2-diacyl-sn-glycerol 3-phosphate) by esterifying an acyl-group to the sn-2 position of the glycerol backbone. Next, magnesium-dependent phosphatidate phosphatase catalyzes the conversion of phosphatidic acid into diacylglycerol. Last, the enzyme diacylglycerol O-acyltransferase synthesizes triacylglycerol from diacylglycerol and a fatty acyl-CoA.

## Steps
1. NADH + Dihydroxyacetone phosphate + Hydrogen Ion => NAD + Glycerol 3-phosphate; catalysed by Glycerol-3-phosphate dehydrogenase [NAD(+)], cytoplasmic (Gpd1l)
2. Decanoyl-CoA + Glycerol 3-phosphate => Coenzyme A + LPA(10:0/0:0); catalysed by Glycerol-3-phosphate acyltransferase 2, mitochondrial (Gpat2)
3. Transport: LPA(10:0/0:0) [Mitochondrial Outer Membrane] => LPA(10:0/0:0) [Endoplasmic Reticulum Membrane]
4. LPA(10:0/0:0) + Decanoyl-CoA => Coenzyme A + PA(10:0/10:0); catalysed by 1-acylglycerol-3-phosphate O-acyltransferase 1
5. Water + PA(10:0/10:0) => DG(10:0/10:0/0:0) + Phosphate; catalysed by Lipin 2
6. DG(10:0/10:0/0:0) + Stearoyl-CoA => Coenzyme A + TG(10:0/10:0/18:0); catalysed by Diacylglycerol O-acyltransferase (Dgat1)

## Linked pathways
Glycolysis via Dihydroxyacetone phosphate

## Proteins
Glycerol-3-phosphate dehydrogenase [NAD(+)] (Gpd1l, D3ZAP9); Glycerol-3-phosphate acyltransferase 2, mitochondrial (Gpat2, D3ZI76); 1-acylglycerol-3-phosphate O-acyltransferase 1; Lipin 2; Diacylglycerol O-acyltransferase 1 (Dgat1, Q9ERM3)

## Metabolites
Coenzyme A; DG(10:0/10:0/0:0); Decanoyl-CoA; Dihydroxyacetone phosphate; Glycerol 3-phosphate; Hydrogen Ion; LPA(10:0/0:0); NAD; NADH; PA(10:0/10:0); Phosphate; Stearoyl-CoA; TG(10:0/10:0/18:0); Water

Pathway: De Novo Triacylglycerol Biosynthesis TG(10:0/10:0/18:0) (SMP0104788, PW105829)